One subsystem of output_orthofinder_from_HS (PaulineGHG/aucomana), a genome-scale metabolic model of an organism or community that the file does not name: 3 reactions and 3 genes.

1. adenylate kinase
   ATP + AMP <-> 2 ADP  (cytosol)
   Genes: c0594

2. adenylosuccinate synthetase
   GTP + L-aspartate + IMP -> 2 H+ + adenylo-succinate + phosphate + GDP  (cytosol)
   Genes: c5261

3. adenylosuccinate lyase
   adenylo-succinate <-> AMP + fumarate  (cytosol)
   Genes: c1510

Subsystem: adenosine ribonucleotides de novo biosynthesis